modelSCE_galactosidase (edkerk/pcSecYeastSpecies): Reactions with no subsystem (part 90 of 120)
Organism: Saccharomyces cerevisiae S288C
21264 reactions and 874 genes.

reaction | equation | compartment | EC | gene rule | PMID
r_YHR100C_peptide_translation | 746 H2O + 373 ATP + 373 GTP + 8 Ala-tRNA(Ala) + 6 Arg-tRNA(Arg) + 14 Asn-tRNA(Asn) + 14 Asp-tRNA(Asp) + 3 Cys-tRNA(Cys) + 2 Gln-tRNA(Gln) + 5 Glu-tRNA(Glu) + 9 Gly-tRNA(Gly) + 5 His-tRNA(His) + 12 Ile-tRNA(Ile) + 22 Leu-tRNA(Leu) + 17 Lys-tRNA(Lys) + 4 Met-tRNA(Met) + 7 Phe-tRNA(Phe) + 11 Pro-tRNA(Pro) + 14 Ser-tRNA(Ser) + 10 Thr-tRNA(Thr) + 3 Trp-tRNA(Trp) + 8 Tyr-tRNA(Tyr) + 12 Val-tRNA(Val) → 746 H+ + 746 phosphate + 373 ADP + 373 GDP + 8 tRNA(Ala) + 6 tRNA(Arg) + 14 tRNA(Asn) + 14 tRNA(Asp) + 3 tRNA(Cys) + 2 tRNA(Gln) + 5 tRNA(Glu) + 9 tRNA(Gly) + 5 tRNA(His) + 12 tRNA(Ile) + 22 tRNA(Leu) + 17 tRNA(Lys) + 4 tRNA(Met) + 7 tRNA(Phe) + 11 tRNA(Pro) + 14 tRNA(Ser) + 10 tRNA(Thr) + 3 tRNA(Trp) + 8 tRNA(Tyr) + 12 tRNA(Val) + YHR100C_peptide | cytoplasm | - | - | -
r_YHR104W_peptide_translation | 1314 H2O + 657 ATP + 657 GTP + 17 Ala-tRNA(Ala) + 10 Arg-tRNA(Arg) + 13 Asn-tRNA(Asn) + 19 Asp-tRNA(Asp) + 6 Cys-tRNA(Cys) + 12 Gln-tRNA(Gln) + 22 Glu-tRNA(Glu) + 22 Gly-tRNA(Gly) + 11 His-tRNA(His) + 24 Ile-tRNA(Ile) + 36 Leu-tRNA(Leu) + 29 Lys-tRNA(Lys) + 5 Met-tRNA(Met) + 16 Phe-tRNA(Phe) + 15 Pro-tRNA(Pro) + 18 Ser-tRNA(Ser) + 16 Thr-tRNA(Thr) + 5 Trp-tRNA(Trp) + 12 Tyr-tRNA(Tyr) + 20 Val-tRNA(Val) → 1314 H+ + 1314 phosphate + 657 ADP + 657 GDP + 17 tRNA(Ala) + 10 tRNA(Arg) + 13 tRNA(Asn) + 19 tRNA(Asp) + 6 tRNA(Cys) + 12 tRNA(Gln) + 22 tRNA(Glu) + 22 tRNA(Gly) + 11 tRNA(His) + 24 tRNA(Ile) + 36 tRNA(Leu) + 29 tRNA(Lys) + 5 tRNA(Met) + 16 tRNA(Phe) + 15 tRNA(Pro) + 18 tRNA(Ser) + 16 tRNA(Thr) + 5 tRNA(Trp) + 12 tRNA(Tyr) + 20 tRNA(Val) + YHR104W_peptide | cytoplasm | - | - | -
r_YHR106W_peptide_translation | 1374 H2O + 687 ATP + 687 GTP + 35 Ala-tRNA(Ala) + 16 Arg-tRNA(Arg) + 14 Asn-tRNA(Asn) + 14 Asp-tRNA(Asp) + 4 Cys-tRNA(Cys) + 9 Gln-tRNA(Gln) + 24 Glu-tRNA(Glu) + 28 Gly-tRNA(Gly) + 7 His-tRNA(His) + 26 Ile-tRNA(Ile) + 23 Leu-tRNA(Leu) + 20 Lys-tRNA(Lys) + 11 Met-tRNA(Met) + 14 Phe-tRNA(Phe) + 14 Pro-tRNA(Pro) + 26 Ser-tRNA(Ser) + 24 Thr-tRNA(Thr) + 2 Trp-tRNA(Trp) + 9 Tyr-tRNA(Tyr) + 23 Val-tRNA(Val) → 1374 H+ + 1374 phosphate + 687 ADP + 687 GDP + 35 tRNA(Ala) + 16 tRNA(Arg) + 14 tRNA(Asn) + 14 tRNA(Asp) + 4 tRNA(Cys) + 9 tRNA(Gln) + 24 tRNA(Glu) + 28 tRNA(Gly) + 7 tRNA(His) + 26 tRNA(Ile) + 23 tRNA(Leu) + 20 tRNA(Lys) + 11 tRNA(Met) + 14 tRNA(Phe) + 14 tRNA(Pro) + 26 tRNA(Ser) + 24 tRNA(Thr) + 2 tRNA(Trp) + 9 tRNA(Tyr) + 23 tRNA(Val) + YHR106W_peptide | cytoplasm | - | - | -
r_YHR109W_peptide_translation | 2346 H2O + 1173 ATP + 1173 GTP + 25 Ala-tRNA(Ala) + 28 Arg-tRNA(Arg) + 30 Asn-tRNA(Asn) + 44 Asp-tRNA(Asp) + 8 Cys-tRNA(Cys) + 18 Gln-tRNA(Gln) + 48 Glu-tRNA(Glu) + 12 Gly-tRNA(Gly) + 13 His-tRNA(His) + 46 Ile-tRNA(Ile) + 59 Leu-tRNA(Leu) + 33 Lys-tRNA(Lys) + 12 Met-tRNA(Met) + 44 Phe-tRNA(Phe) + 29 Pro-tRNA(Pro) + 48 Ser-tRNA(Ser) + 38 Thr-tRNA(Thr) + 5 Trp-tRNA(Trp) + 23 Tyr-tRNA(Tyr) + 23 Val-tRNA(Val) → 2346 H+ + 2346 phosphate + 1173 ADP + 1173 GDP + 25 tRNA(Ala) + 28 tRNA(Arg) + 30 tRNA(Asn) + 44 tRNA(Asp) + 8 tRNA(Cys) + 18 tRNA(Gln) + 48 tRNA(Glu) + 12 tRNA(Gly) + 13 tRNA(His) + 46 tRNA(Ile) + 59 tRNA(Leu) + 33 tRNA(Lys) + 12 tRNA(Met) + 44 tRNA(Phe) + 29 tRNA(Pro) + 48 tRNA(Ser) + 38 tRNA(Thr) + 5 tRNA(Trp) + 23 tRNA(Tyr) + 23 tRNA(Val) + YHR109W_peptide | cytoplasm | - | - | -
r_YHR116W_peptide_translation | 610 H2O + 305 ATP + 305 GTP + 6 Ala-tRNA(Ala) + 10 Arg-tRNA(Arg) + 12 Asn-tRNA(Asn) + 12 Asp-tRNA(Asp) + 4 Cys-tRNA(Cys) + 9 Gln-tRNA(Gln) + 8 Glu-tRNA(Glu) + 3 Gly-tRNA(Gly) + Ile-tRNA(Ile) + 5 Leu-tRNA(Leu) + 11 Lys-tRNA(Lys) + 4 Met-tRNA(Met) + 4 Phe-tRNA(Phe) + 12 Pro-tRNA(Pro) + 23 Ser-tRNA(Ser) + 13 Thr-tRNA(Thr) + 2 Trp-tRNA(Trp) + 9 Tyr-tRNA(Tyr) + 4 Val-tRNA(Val) → 610 H+ + 610 phosphate + 305 ADP + 305 GDP + 6 tRNA(Ala) + 10 tRNA(Arg) + 12 tRNA(Asn) + 12 tRNA(Asp) + 4 tRNA(Cys) + 9 tRNA(Gln) + 8 tRNA(Glu) + 3 tRNA(Gly) + tRNA(Ile) + 5 tRNA(Leu) + 11 tRNA(Lys) + 4 tRNA(Met) + 4 tRNA(Phe) + 12 tRNA(Pro) + 23 tRNA(Ser) + 13 tRNA(Thr) + 2 tRNA(Trp) + 9 tRNA(Tyr) + 4 tRNA(Val) + YHR116W_peptide | cytoplasm | - | - | -
r_YHR119W_peptide_translation | 4326 H2O + 2163 ATP + 2163 GTP + 63 Ala-tRNA(Ala) + 70 Arg-tRNA(Arg) + 68 Asn-tRNA(Asn) + 57 Asp-tRNA(Asp) + 13 Cys-tRNA(Cys) + 41 Gln-tRNA(Gln) + 90 Glu-tRNA(Glu) + 45 Gly-tRNA(Gly) + 34 His-tRNA(His) + 67 Ile-tRNA(Ile) + 83 Leu-tRNA(Leu) + 100 Lys-tRNA(Lys) + 15 Met-tRNA(Met) + 38 Phe-tRNA(Phe) + 52 Pro-tRNA(Pro) + 107 Ser-tRNA(Ser) + 47 Thr-tRNA(Thr) + 4 Trp-tRNA(Trp) + 47 Tyr-tRNA(Tyr) + 40 Val-tRNA(Val) → 4326 H+ + 4326 phosphate + 2163 ADP + 2163 GDP + 63 tRNA(Ala) + 70 tRNA(Arg) + 68 tRNA(Asn) + 57 tRNA(Asp) + 13 tRNA(Cys) + 41 tRNA(Gln) + 90 tRNA(Glu) + 45 tRNA(Gly) + 34 tRNA(His) + 67 tRNA(Ile) + 83 tRNA(Leu) + 100 tRNA(Lys) + 15 tRNA(Met) + 38 tRNA(Phe) + 52 tRNA(Pro) + 107 tRNA(Ser) + 47 tRNA(Thr) + 4 tRNA(Trp) + 47 tRNA(Tyr) + 40 tRNA(Val) + YHR119W_peptide | cytoplasm | - | - | -
r_YHR123W_peptide_translation | 1570 H2O + 785 ATP + 785 GTP + 19 Ala-tRNA(Ala) + 9 Arg-tRNA(Arg) + 17 Asn-tRNA(Asn) + 16 Asp-tRNA(Asp) + 6 Cys-tRNA(Cys) + 11 Gln-tRNA(Gln) + 12 Glu-tRNA(Glu) + 23 Gly-tRNA(Gly) + 10 His-tRNA(His) + 36 Ile-tRNA(Ile) + 44 Leu-tRNA(Leu) + 14 Lys-tRNA(Lys) + 12 Met-tRNA(Met) + 33 Phe-tRNA(Phe) + 13 Pro-tRNA(Pro) + 35 Ser-tRNA(Ser) + 26 Thr-tRNA(Thr) + 8 Trp-tRNA(Trp) + 22 Tyr-tRNA(Tyr) + 26 Val-tRNA(Val) → 1570 H+ + 1570 phosphate + 785 ADP + 785 GDP + 19 tRNA(Ala) + 9 tRNA(Arg) + 17 tRNA(Asn) + 16 tRNA(Asp) + 6 tRNA(Cys) + 11 tRNA(Gln) + 12 tRNA(Glu) + 23 tRNA(Gly) + 10 tRNA(His) + 36 tRNA(Ile) + 44 tRNA(Leu) + 14 tRNA(Lys) + 12 tRNA(Met) + 33 tRNA(Phe) + 13 tRNA(Pro) + 35 tRNA(Ser) + 26 tRNA(Thr) + 8 tRNA(Trp) + 22 tRNA(Tyr) + 26 tRNA(Val) + YHR123W_peptide | cytoplasm | - | - | -
r_YHR128W_peptide_translation | 870 H2O + 435 ATP + 435 GTP + 8 Ala-tRNA(Ala) + 15 Arg-tRNA(Arg) + 9 Asn-tRNA(Asn) + 11 Asp-tRNA(Asp) + 5 Cys-tRNA(Cys) + 6 Gln-tRNA(Gln) + 19 Glu-tRNA(Glu) + 17 Gly-tRNA(Gly) + 2 His-tRNA(His) + 18 Ile-tRNA(Ile) + 24 Leu-tRNA(Leu) + 12 Lys-tRNA(Lys) + 6 Met-tRNA(Met) + 10 Phe-tRNA(Phe) + 10 Pro-tRNA(Pro) + 10 Ser-tRNA(Ser) + 10 Thr-tRNA(Thr) + 10 Tyr-tRNA(Tyr) + 15 Val-tRNA(Val) → 870 H+ + 870 phosphate + 435 ADP + 435 GDP + 8 tRNA(Ala) + 15 tRNA(Arg) + 9 tRNA(Asn) + 11 tRNA(Asp) + 5 tRNA(Cys) + 6 tRNA(Gln) + 19 tRNA(Glu) + 17 tRNA(Gly) + 2 tRNA(His) + 18 tRNA(Ile) + 24 tRNA(Leu) + 12 tRNA(Lys) + 6 tRNA(Met) + 10 tRNA(Phe) + 10 tRNA(Pro) + 10 tRNA(Ser) + 10 tRNA(Thr) + 10 tRNA(Tyr) + 15 tRNA(Val) + YHR128W_peptide | cytoplasm | - | - | -
r_YHR137W_peptide_translation | 2058 H2O + 1029 ATP + 1029 GTP + 30 Ala-tRNA(Ala) + 22 Arg-tRNA(Arg) + 27 Asn-tRNA(Asn) + 36 Asp-tRNA(Asp) + 2 Cys-tRNA(Cys) + 18 Gln-tRNA(Gln) + 29 Glu-tRNA(Glu) + 23 Gly-tRNA(Gly) + 6 His-tRNA(His) + 34 Ile-tRNA(Ile) + 47 Leu-tRNA(Leu) + 33 Lys-tRNA(Lys) + 18 Met-tRNA(Met) + 32 Phe-tRNA(Phe) + 29 Pro-tRNA(Pro) + 46 Ser-tRNA(Ser) + 31 Thr-tRNA(Thr) + 8 Trp-tRNA(Trp) + 20 Tyr-tRNA(Tyr) + 23 Val-tRNA(Val) → 2058 H+ + 2058 phosphate + 1029 ADP + 1029 GDP + 30 tRNA(Ala) + 22 tRNA(Arg) + 27 tRNA(Asn) + 36 tRNA(Asp) + 2 tRNA(Cys) + 18 tRNA(Gln) + 29 tRNA(Glu) + 23 tRNA(Gly) + 6 tRNA(His) + 34 tRNA(Ile) + 47 tRNA(Leu) + 33 tRNA(Lys) + 18 tRNA(Met) + 32 tRNA(Phe) + 29 tRNA(Pro) + 46 tRNA(Ser) + 31 tRNA(Thr) + 8 tRNA(Trp) + 20 tRNA(Tyr) + 23 tRNA(Val) + YHR137W_peptide | cytoplasm | - | - | -
r_YHR144C_peptide_translation | 1254 H2O + 627 ATP + 627 GTP + 15 Ala-tRNA(Ala) + 23 Arg-tRNA(Arg) + 17 Asn-tRNA(Asn) + 16 Asp-tRNA(Asp) + 14 Cys-tRNA(Cys) + 12 Gln-tRNA(Gln) + 22 Glu-tRNA(Glu) + 15 Gly-tRNA(Gly) + 9 His-tRNA(His) + 20 Ile-tRNA(Ile) + 32 Leu-tRNA(Leu) + 18 Lys-tRNA(Lys) + 9 Met-tRNA(Met) + 13 Phe-tRNA(Phe) + 10 Pro-tRNA(Pro) + 19 Ser-tRNA(Ser) + 20 Thr-tRNA(Thr) + Trp-tRNA(Trp) + 8 Tyr-tRNA(Tyr) + 20 Val-tRNA(Val) → 1254 H+ + 1254 phosphate + 627 ADP + 627 GDP + 15 tRNA(Ala) + 23 tRNA(Arg) + 17 tRNA(Asn) + 16 tRNA(Asp) + 14 tRNA(Cys) + 12 tRNA(Gln) + 22 tRNA(Glu) + 15 tRNA(Gly) + 9 tRNA(His) + 20 tRNA(Ile) + 32 tRNA(Leu) + 18 tRNA(Lys) + 9 tRNA(Met) + 13 tRNA(Phe) + 10 tRNA(Pro) + 19 tRNA(Ser) + 20 tRNA(Thr) + tRNA(Trp) + 8 tRNA(Tyr) + 20 tRNA(Val) + YHR144C_peptide | cytoplasm | - | - | -
r_YHR162W_peptide_translation | 522 H2O + 261 ATP + 261 GTP + 9 Ala-tRNA(Ala) + 10 Arg-tRNA(Arg) + 5 Asn-tRNA(Asn) + 3 Asp-tRNA(Asp) + 2 Cys-tRNA(Cys) + 4 Gln-tRNA(Gln) + 4 Glu-tRNA(Glu) + 9 Gly-tRNA(Gly) + His-tRNA(His) + 9 Ile-tRNA(Ile) + 13 Leu-tRNA(Leu) + 7 Lys-tRNA(Lys) + 3 Met-tRNA(Met) + 8 Phe-tRNA(Phe) + 4 Pro-tRNA(Pro) + 16 Ser-tRNA(Ser) + 9 Thr-tRNA(Thr) + 5 Trp-tRNA(Trp) + 3 Tyr-tRNA(Tyr) + 6 Val-tRNA(Val) → 522 H+ + 522 phosphate + 261 ADP + 261 GDP + 9 tRNA(Ala) + 10 tRNA(Arg) + 5 tRNA(Asn) + 3 tRNA(Asp) + 2 tRNA(Cys) + 4 tRNA(Gln) + 4 tRNA(Glu) + 9 tRNA(Gly) + tRNA(His) + 9 tRNA(Ile) + 13 tRNA(Leu) + 7 tRNA(Lys) + 3 tRNA(Met) + 8 tRNA(Phe) + 4 tRNA(Pro) + 16 tRNA(Ser) + 9 tRNA(Thr) + 5 tRNA(Trp) + 3 tRNA(Tyr) + 6 tRNA(Val) + YHR162W_peptide | cytoplasm | - | - | -
r_YHR163W_peptide_translation | 1002 H2O + 501 ATP + 501 GTP + 16 Ala-tRNA(Ala) + 8 Arg-tRNA(Arg) + 9 Asn-tRNA(Asn) + 17 Asp-tRNA(Asp) + 4 Cys-tRNA(Cys) + 10 Gln-tRNA(Gln) + 17 Glu-tRNA(Glu) + 13 Gly-tRNA(Gly) + 5 His-tRNA(His) + 10 Ile-tRNA(Ile) + 25 Leu-tRNA(Leu) + 19 Lys-tRNA(Lys) + 4 Met-tRNA(Met) + 13 Phe-tRNA(Phe) + 12 Pro-tRNA(Pro) + 24 Ser-tRNA(Ser) + 14 Thr-tRNA(Thr) + 4 Trp-tRNA(Trp) + 6 Tyr-tRNA(Tyr) + 20 Val-tRNA(Val) → 1002 H+ + 1002 phosphate + 501 ADP + 501 GDP + 16 tRNA(Ala) + 8 tRNA(Arg) + 9 tRNA(Asn) + 17 tRNA(Asp) + 4 tRNA(Cys) + 10 tRNA(Gln) + 17 tRNA(Glu) + 13 tRNA(Gly) + 5 tRNA(His) + 10 tRNA(Ile) + 25 tRNA(Leu) + 19 tRNA(Lys) + 4 tRNA(Met) + 13 tRNA(Phe) + 12 tRNA(Pro) + 24 tRNA(Ser) + 14 tRNA(Thr) + 4 tRNA(Trp) + 6 tRNA(Tyr) + 20 tRNA(Val) + YHR163W_peptide | cytoplasm | - | - | -
r_YHR174W_peptide_translation | 1754 H2O + 877 ATP + 877 GTP + 58 Ala-tRNA(Ala) + 14 Arg-tRNA(Arg) + 21 Asn-tRNA(Asn) + 30 Asp-tRNA(Asp) + Cys-tRNA(Cys) + 9 Gln-tRNA(Gln) + 28 Glu-tRNA(Glu) + 35 Gly-tRNA(Gly) + 10 His-tRNA(His) + 20 Ile-tRNA(Ile) + 38 Leu-tRNA(Leu) + 35 Lys-tRNA(Lys) + 11 Met-tRNA(Met) + 15 Phe-tRNA(Phe) + 13 Pro-tRNA(Pro) + 30 Ser-tRNA(Ser) + 20 Thr-tRNA(Thr) + 5 Trp-tRNA(Trp) + 10 Tyr-tRNA(Tyr) + 35 Val-tRNA(Val) → 1754 H+ + 1754 phosphate + 877 ADP + 877 GDP + 58 tRNA(Ala) + 14 tRNA(Arg) + 21 tRNA(Asn) + 30 tRNA(Asp) + tRNA(Cys) + 9 tRNA(Gln) + 28 tRNA(Glu) + 35 tRNA(Gly) + 10 tRNA(His) + 20 tRNA(Ile) + 38 tRNA(Leu) + 35 tRNA(Lys) + 11 tRNA(Met) + 15 tRNA(Phe) + 13 tRNA(Pro) + 30 tRNA(Ser) + 20 tRNA(Thr) + 5 tRNA(Trp) + 10 tRNA(Tyr) + 35 tRNA(Val) + YHR174W_peptide | cytoplasm | - | - | -
r_YHR183W_peptide_translation | 1962 H2O + 981 ATP + 981 GTP + 47 Ala-tRNA(Ala) + 21 Arg-tRNA(Arg) + 21 Asn-tRNA(Asn) + 31 Asp-tRNA(Asp) + 7 Cys-tRNA(Cys) + 14 Gln-tRNA(Gln) + 27 Glu-tRNA(Glu) + 47 Gly-tRNA(Gly) + 9 His-tRNA(His) + 36 Ile-tRNA(Ile) + 42 Leu-tRNA(Leu) + 33 Lys-tRNA(Lys) + 12 Met-tRNA(Met) + 22 Phe-tRNA(Phe) + 21 Pro-tRNA(Pro) + 30 Ser-tRNA(Ser) + 19 Thr-tRNA(Thr) + 8 Trp-tRNA(Trp) + 15 Tyr-tRNA(Tyr) + 28 Val-tRNA(Val) → 1962 H+ + 1962 phosphate + 981 ADP + 981 GDP + 47 tRNA(Ala) + 21 tRNA(Arg) + 21 tRNA(Asn) + 31 tRNA(Asp) + 7 tRNA(Cys) + 14 tRNA(Gln) + 27 tRNA(Glu) + 47 tRNA(Gly) + 9 tRNA(His) + 36 tRNA(Ile) + 42 tRNA(Leu) + 33 tRNA(Lys) + 12 tRNA(Met) + 22 tRNA(Phe) + 21 tRNA(Pro) + 30 tRNA(Ser) + 19 tRNA(Thr) + 8 tRNA(Trp) + 15 tRNA(Tyr) + 28 tRNA(Val) + YHR183W_peptide | cytoplasm | - | - | -
r_YHR190W_peptide_translation | 1782 H2O + 891 ATP + 891 GTP + 21 Ala-tRNA(Ala) + 18 Arg-tRNA(Arg) + 22 Asn-tRNA(Asn) + 27 Asp-tRNA(Asp) + 8 Cys-tRNA(Cys) + 18 Gln-tRNA(Gln) + 33 Glu-tRNA(Glu) + 16 Gly-tRNA(Gly) + 14 His-tRNA(His) + 32 Ile-tRNA(Ile) + 64 Leu-tRNA(Leu) + 29 Lys-tRNA(Lys) + 12 Met-tRNA(Met) + 22 Phe-tRNA(Phe) + 16 Pro-tRNA(Pro) + 21 Ser-tRNA(Ser) + 20 Thr-tRNA(Thr) + 3 Trp-tRNA(Trp) + 23 Tyr-tRNA(Tyr) + 26 Val-tRNA(Val) → 1782 H+ + 1782 phosphate + 891 ADP + 891 GDP + 21 tRNA(Ala) + 18 tRNA(Arg) + 22 tRNA(Asn) + 27 tRNA(Asp) + 8 tRNA(Cys) + 18 tRNA(Gln) + 33 tRNA(Glu) + 16 tRNA(Gly) + 14 tRNA(His) + 32 tRNA(Ile) + 64 tRNA(Leu) + 29 tRNA(Lys) + 12 tRNA(Met) + 22 tRNA(Phe) + 16 tRNA(Pro) + 21 tRNA(Ser) + 20 tRNA(Thr) + 3 tRNA(Trp) + 23 tRNA(Tyr) + 26 tRNA(Val) + YHR190W_peptide | cytoplasm | - | - | -
r_YHR201C_peptide_translation | 1594 H2O + 797 ATP + 797 GTP + 18 Ala-tRNA(Ala) + 19 Arg-tRNA(Arg) + 22 Asn-tRNA(Asn) + 26 Asp-tRNA(Asp) + 5 Cys-tRNA(Cys) + 15 Gln-tRNA(Gln) + 34 Glu-tRNA(Glu) + 24 Gly-tRNA(Gly) + 7 His-tRNA(His) + 27 Ile-tRNA(Ile) + 43 Leu-tRNA(Leu) + 32 Lys-tRNA(Lys) + 9 Met-tRNA(Met) + 15 Phe-tRNA(Phe) + 9 Pro-tRNA(Pro) + 35 Ser-tRNA(Ser) + 9 Thr-tRNA(Thr) + 3 Trp-tRNA(Trp) + 14 Tyr-tRNA(Tyr) + 32 Val-tRNA(Val) → 1594 H+ + 1594 phosphate + 797 ADP + 797 GDP + 18 tRNA(Ala) + 19 tRNA(Arg) + 22 tRNA(Asn) + 26 tRNA(Asp) + 5 tRNA(Cys) + 15 tRNA(Gln) + 34 tRNA(Glu) + 24 tRNA(Gly) + 7 tRNA(His) + 27 tRNA(Ile) + 43 tRNA(Leu) + 32 tRNA(Lys) + 9 tRNA(Met) + 15 tRNA(Phe) + 9 tRNA(Pro) + 35 tRNA(Ser) + 9 tRNA(Thr) + 3 tRNA(Trp) + 14 tRNA(Tyr) + 32 tRNA(Val) + YHR201C_peptide | cytoplasm | - | - | -
r_YHR208W_peptide_translation | 1578 H2O + 789 ATP + 789 GTP + 30 Ala-tRNA(Ala) + 17 Arg-tRNA(Arg) + 19 Asn-tRNA(Asn) + 15 Asp-tRNA(Asp) + 4 Cys-tRNA(Cys) + 15 Gln-tRNA(Gln) + 23 Glu-tRNA(Glu) + 34 Gly-tRNA(Gly) + 6 His-tRNA(His) + 21 Ile-tRNA(Ile) + 40 Leu-tRNA(Leu) + 28 Lys-tRNA(Lys) + 8 Met-tRNA(Met) + 14 Phe-tRNA(Phe) + 26 Pro-tRNA(Pro) + 17 Ser-tRNA(Ser) + 32 Thr-tRNA(Thr) + 8 Trp-tRNA(Trp) + 15 Tyr-tRNA(Tyr) + 22 Val-tRNA(Val) → 1578 H+ + 1578 phosphate + 789 ADP + 789 GDP + 30 tRNA(Ala) + 17 tRNA(Arg) + 19 tRNA(Asn) + 15 tRNA(Asp) + 4 tRNA(Cys) + 15 tRNA(Gln) + 23 tRNA(Glu) + 34 tRNA(Gly) + 6 tRNA(His) + 21 tRNA(Ile) + 40 tRNA(Leu) + 28 tRNA(Lys) + 8 tRNA(Met) + 14 tRNA(Phe) + 26 tRNA(Pro) + 17 tRNA(Ser) + 32 tRNA(Thr) + 8 tRNA(Trp) + 15 tRNA(Tyr) + 22 tRNA(Val) + YHR208W_peptide | cytoplasm | - | - | -
r_YHR215W_peptide_translation | 1874 H2O + 937 ATP + 937 GTP + 29 Ala-tRNA(Ala) + 15 Arg-tRNA(Arg) + 33 Asn-tRNA(Asn) + 33 Asp-tRNA(Asp) + 9 Cys-tRNA(Cys) + 16 Gln-tRNA(Gln) + 24 Glu-tRNA(Glu) + 30 Gly-tRNA(Gly) + 9 His-tRNA(His) + 23 Ile-tRNA(Ile) + 35 Leu-tRNA(Leu) + 25 Lys-tRNA(Lys) + 9 Met-tRNA(Met) + 26 Phe-tRNA(Phe) + 13 Pro-tRNA(Pro) + 39 Ser-tRNA(Ser) + 37 Thr-tRNA(Thr) + 7 Trp-tRNA(Trp) + 28 Tyr-tRNA(Tyr) + 28 Val-tRNA(Val) → 1874 H+ + 1874 phosphate + 937 ADP + 937 GDP + 29 tRNA(Ala) + 15 tRNA(Arg) + 33 tRNA(Asn) + 33 tRNA(Asp) + 9 tRNA(Cys) + 16 tRNA(Gln) + 24 tRNA(Glu) + 30 tRNA(Gly) + 9 tRNA(His) + 23 tRNA(Ile) + 35 tRNA(Leu) + 25 tRNA(Lys) + 9 tRNA(Met) + 26 tRNA(Phe) + 13 tRNA(Pro) + 39 tRNA(Ser) + 37 tRNA(Thr) + 7 tRNA(Trp) + 28 tRNA(Tyr) + 28 tRNA(Val) + YHR215W_peptide | cytoplasm | - | - | -
r_YHR216W_peptide_translation | 2098 H2O + 1049 ATP + 1049 GTP + 36 Ala-tRNA(Ala) + 23 Arg-tRNA(Arg) + 29 Asn-tRNA(Asn) + 26 Asp-tRNA(Asp) + 8 Cys-tRNA(Cys) + 21 Gln-tRNA(Gln) + 25 Glu-tRNA(Glu) + 53 Gly-tRNA(Gly) + 7 His-tRNA(His) + 29 Ile-tRNA(Ile) + 50 Leu-tRNA(Leu) + 34 Lys-tRNA(Lys) + 21 Met-tRNA(Met) + 18 Phe-tRNA(Phe) + 16 Pro-tRNA(Pro) + 39 Ser-tRNA(Ser) + 35 Thr-tRNA(Thr) + Trp-tRNA(Trp) + 13 Tyr-tRNA(Tyr) + 40 Val-tRNA(Val) → 2098 H+ + 2098 phosphate + 1049 ADP + 1049 GDP + 36 tRNA(Ala) + 23 tRNA(Arg) + 29 tRNA(Asn) + 26 tRNA(Asp) + 8 tRNA(Cys) + 21 tRNA(Gln) + 25 tRNA(Glu) + 53 tRNA(Gly) + 7 tRNA(His) + 29 tRNA(Ile) + 50 tRNA(Leu) + 34 tRNA(Lys) + 21 tRNA(Met) + 18 tRNA(Phe) + 16 tRNA(Pro) + 39 tRNA(Ser) + 35 tRNA(Thr) + tRNA(Trp) + 13 tRNA(Tyr) + 40 tRNA(Val) + YHR216W_peptide | cytoplasm | - | - | -
r_YIL002C_peptide_translation | 3790 H2O + 1895 ATP + 1895 GTP + 38 Ala-tRNA(Ala) + 44 Arg-tRNA(Arg) + 39 Asn-tRNA(Asn) + 62 Asp-tRNA(Asp) + 10 Cys-tRNA(Cys) + 28 Gln-tRNA(Gln) + 67 Glu-tRNA(Glu) + 51 Gly-tRNA(Gly) + 18 His-tRNA(His) + 75 Ile-tRNA(Ile) + 84 Leu-tRNA(Leu) + 78 Lys-tRNA(Lys) + 14 Met-tRNA(Met) + 48 Phe-tRNA(Phe) + 38 Pro-tRNA(Pro) + 86 Ser-tRNA(Ser) + 49 Thr-tRNA(Thr) + 13 Trp-tRNA(Trp) + 45 Tyr-tRNA(Tyr) + 60 Val-tRNA(Val) → 3790 H+ + 3790 phosphate + 1895 ADP + 1895 GDP + 38 tRNA(Ala) + 44 tRNA(Arg) + 39 tRNA(Asn) + 62 tRNA(Asp) + 10 tRNA(Cys) + 28 tRNA(Gln) + 67 tRNA(Glu) + 51 tRNA(Gly) + 18 tRNA(His) + 75 tRNA(Ile) + 84 tRNA(Leu) + 78 tRNA(Lys) + 14 tRNA(Met) + 48 tRNA(Phe) + 38 tRNA(Pro) + 86 tRNA(Ser) + 49 tRNA(Thr) + 13 tRNA(Trp) + 45 tRNA(Tyr) + 60 tRNA(Val) + YIL002C_peptide | cytoplasm | - | - | -
r_YIL006W_peptide_translation | 1498 H2O + 749 ATP + 749 GTP + 25 Ala-tRNA(Ala) + 18 Arg-tRNA(Arg) + 13 Asn-tRNA(Asn) + 11 Asp-tRNA(Asp) + 5 Cys-tRNA(Cys) + 17 Gln-tRNA(Gln) + 18 Glu-tRNA(Glu) + 22 Gly-tRNA(Gly) + 10 His-tRNA(His) + 27 Ile-tRNA(Ile) + 39 Leu-tRNA(Leu) + 16 Lys-tRNA(Lys) + 10 Met-tRNA(Met) + 24 Phe-tRNA(Phe) + 21 Pro-tRNA(Pro) + 31 Ser-tRNA(Ser) + 28 Thr-tRNA(Thr) + 3 Trp-tRNA(Trp) + 16 Tyr-tRNA(Tyr) + 20 Val-tRNA(Val) → 1498 H+ + 1498 phosphate + 749 ADP + 749 GDP + 25 tRNA(Ala) + 18 tRNA(Arg) + 13 tRNA(Asn) + 11 tRNA(Asp) + 5 tRNA(Cys) + 17 tRNA(Gln) + 18 tRNA(Glu) + 22 tRNA(Gly) + 10 tRNA(His) + 27 tRNA(Ile) + 39 tRNA(Leu) + 16 tRNA(Lys) + 10 tRNA(Met) + 24 tRNA(Phe) + 21 tRNA(Pro) + 31 tRNA(Ser) + 28 tRNA(Thr) + 3 tRNA(Trp) + 16 tRNA(Tyr) + 20 tRNA(Val) + YIL006W_peptide | cytoplasm | - | - | -
r_YIL009W_peptide_translation | 2782 H2O + 1391 ATP + 1391 GTP + 45 Ala-tRNA(Ala) + 28 Arg-tRNA(Arg) + 29 Asn-tRNA(Asn) + 29 Asp-tRNA(Asp) + 10 Cys-tRNA(Cys) + 13 Gln-tRNA(Gln) + 49 Glu-tRNA(Glu) + 51 Gly-tRNA(Gly) + 16 His-tRNA(His) + 56 Ile-tRNA(Ile) + 52 Leu-tRNA(Leu) + 67 Lys-tRNA(Lys) + 19 Met-tRNA(Met) + 28 Phe-tRNA(Phe) + 28 Pro-tRNA(Pro) + 44 Ser-tRNA(Ser) + 34 Thr-tRNA(Thr) + 11 Trp-tRNA(Trp) + 27 Tyr-tRNA(Tyr) + 59 Val-tRNA(Val) → 2782 H+ + 2782 phosphate + 1391 ADP + 1391 GDP + 45 tRNA(Ala) + 28 tRNA(Arg) + 29 tRNA(Asn) + 29 tRNA(Asp) + 10 tRNA(Cys) + 13 tRNA(Gln) + 49 tRNA(Glu) + 51 tRNA(Gly) + 16 tRNA(His) + 56 tRNA(Ile) + 52 tRNA(Leu) + 67 tRNA(Lys) + 19 tRNA(Met) + 28 tRNA(Phe) + 28 tRNA(Pro) + 44 tRNA(Ser) + 34 tRNA(Thr) + 11 tRNA(Trp) + 27 tRNA(Tyr) + 59 tRNA(Val) + YIL009W_peptide | cytoplasm | - | - | -
r_YIL010W_peptide_translation | 866 H2O + 433 ATP + 433 GTP + 14 Ala-tRNA(Ala) + 12 Arg-tRNA(Arg) + 11 Asn-tRNA(Asn) + 10 Asp-tRNA(Asp) + 2 Cys-tRNA(Cys) + 7 Gln-tRNA(Gln) + 19 Glu-tRNA(Glu) + 10 Gly-tRNA(Gly) + 3 His-tRNA(His) + 12 Ile-tRNA(Ile) + 18 Leu-tRNA(Leu) + 25 Lys-tRNA(Lys) + 3 Met-tRNA(Met) + 10 Phe-tRNA(Phe) + 12 Pro-tRNA(Pro) + 20 Ser-tRNA(Ser) + 8 Thr-tRNA(Thr) + 4 Tyr-tRNA(Tyr) + 16 Val-tRNA(Val) → 866 H+ + 866 phosphate + 433 ADP + 433 GDP + 14 tRNA(Ala) + 12 tRNA(Arg) + 11 tRNA(Asn) + 10 tRNA(Asp) + 2 tRNA(Cys) + 7 tRNA(Gln) + 19 tRNA(Glu) + 10 tRNA(Gly) + 3 tRNA(His) + 12 tRNA(Ile) + 18 tRNA(Leu) + 25 tRNA(Lys) + 3 tRNA(Met) + 10 tRNA(Phe) + 12 tRNA(Pro) + 20 tRNA(Ser) + 8 tRNA(Thr) + 4 tRNA(Tyr) + 16 tRNA(Val) + YIL010W_peptide | cytoplasm | - | - | -
r_YIL013C_peptide_translation | 5650 H2O + 2825 ATP + 2825 GTP + 80 Ala-tRNA(Ala) + 50 Arg-tRNA(Arg) + 71 Asn-tRNA(Asn) + 67 Asp-tRNA(Asp) + 33 Cys-tRNA(Cys) + 51 Gln-tRNA(Gln) + 69 Glu-tRNA(Glu) + 69 Gly-tRNA(Gly) + 35 His-tRNA(His) + 98 Ile-tRNA(Ile) + 143 Leu-tRNA(Leu) + 76 Lys-tRNA(Lys) + 33 Met-tRNA(Met) + 98 Phe-tRNA(Phe) + 52 Pro-tRNA(Pro) + 124 Ser-tRNA(Ser) + 86 Thr-tRNA(Thr) + 20 Trp-tRNA(Trp) + 65 Tyr-tRNA(Tyr) + 92 Val-tRNA(Val) → 5650 H+ + 5650 phosphate + 2825 ADP + 2825 GDP + 80 tRNA(Ala) + 50 tRNA(Arg) + 71 tRNA(Asn) + 67 tRNA(Asp) + 33 tRNA(Cys) + 51 tRNA(Gln) + 69 tRNA(Glu) + 69 tRNA(Gly) + 35 tRNA(His) + 98 tRNA(Ile) + 143 tRNA(Leu) + 76 tRNA(Lys) + 33 tRNA(Met) + 98 tRNA(Phe) + 52 tRNA(Pro) + 124 tRNA(Ser) + 86 tRNA(Thr) + 20 tRNA(Trp) + 65 tRNA(Tyr) + 92 tRNA(Val) + YIL013C_peptide | cytoplasm | - | - | -
r_YIL020C_peptide_translation | 1050 H2O + 525 ATP + 525 GTP + 11 Ala-tRNA(Ala) + 10 Arg-tRNA(Arg) + 11 Asn-tRNA(Asn) + 23 Asp-tRNA(Asp) + 8 Cys-tRNA(Cys) + 10 Gln-tRNA(Gln) + 17 Glu-tRNA(Glu) + 22 Gly-tRNA(Gly) + 6 His-tRNA(His) + 12 Ile-tRNA(Ile) + 30 Leu-tRNA(Leu) + 24 Lys-tRNA(Lys) + 3 Met-tRNA(Met) + 11 Phe-tRNA(Phe) + 4 Pro-tRNA(Pro) + 13 Ser-tRNA(Ser) + 15 Thr-tRNA(Thr) + 7 Trp-tRNA(Trp) + 6 Tyr-tRNA(Tyr) + 19 Val-tRNA(Val) → 1050 H+ + 1050 phosphate + 525 ADP + 525 GDP + 11 tRNA(Ala) + 10 tRNA(Arg) + 11 tRNA(Asn) + 23 tRNA(Asp) + 8 tRNA(Cys) + 10 tRNA(Gln) + 17 tRNA(Glu) + 22 tRNA(Gly) + 6 tRNA(His) + 12 tRNA(Ile) + 30 tRNA(Leu) + 24 tRNA(Lys) + 3 tRNA(Met) + 11 tRNA(Phe) + 4 tRNA(Pro) + 13 tRNA(Ser) + 15 tRNA(Thr) + 7 tRNA(Trp) + 6 tRNA(Tyr) + 19 tRNA(Val) + YIL020C_peptide | cytoplasm | - | - | -
r_YIL023C_peptide_translation | 1390 H2O + 695 ATP + 695 GTP + 29 Ala-tRNA(Ala) + 7 Arg-tRNA(Arg) + 12 Asn-tRNA(Asn) + 11 Asp-tRNA(Asp) + 4 Cys-tRNA(Cys) + 11 Gln-tRNA(Gln) + 11 Glu-tRNA(Glu) + 25 Gly-tRNA(Gly) + 20 His-tRNA(His) + 29 Ile-tRNA(Ile) + 41 Leu-tRNA(Leu) + 11 Lys-tRNA(Lys) + 11 Met-tRNA(Met) + 22 Phe-tRNA(Phe) + 11 Pro-tRNA(Pro) + 39 Ser-tRNA(Ser) + 21 Thr-tRNA(Thr) + 2 Trp-tRNA(Trp) + 6 Tyr-tRNA(Tyr) + 24 Val-tRNA(Val) → 1390 H+ + 1390 phosphate + 695 ADP + 695 GDP + 29 tRNA(Ala) + 7 tRNA(Arg) + 12 tRNA(Asn) + 11 tRNA(Asp) + 4 tRNA(Cys) + 11 tRNA(Gln) + 11 tRNA(Glu) + 25 tRNA(Gly) + 20 tRNA(His) + 29 tRNA(Ile) + 41 tRNA(Leu) + 11 tRNA(Lys) + 11 tRNA(Met) + 22 tRNA(Phe) + 11 tRNA(Pro) + 39 tRNA(Ser) + 21 tRNA(Thr) + 2 tRNA(Trp) + 6 tRNA(Tyr) + 24 tRNA(Val) + YIL023C_peptide | cytoplasm | - | - | -
r_YIL043C_peptide_translation | 1142 H2O + 571 ATP + 571 GTP + 14 Ala-tRNA(Ala) + 10 Arg-tRNA(Arg) + 10 Asn-tRNA(Asn) + 19 Asp-tRNA(Asp) + 2 Cys-tRNA(Cys) + 8 Gln-tRNA(Gln) + 11 Glu-tRNA(Glu) + 22 Gly-tRNA(Gly) + 8 His-tRNA(His) + 25 Ile-tRNA(Ile) + 24 Leu-tRNA(Leu) + 24 Lys-tRNA(Lys) + 12 Met-tRNA(Met) + 11 Phe-tRNA(Phe) + 18 Pro-tRNA(Pro) + 15 Ser-tRNA(Ser) + 16 Thr-tRNA(Thr) + Trp-tRNA(Trp) + 9 Tyr-tRNA(Tyr) + 26 Val-tRNA(Val) → 1142 H+ + 1142 phosphate + 571 ADP + 571 GDP + 14 tRNA(Ala) + 10 tRNA(Arg) + 10 tRNA(Asn) + 19 tRNA(Asp) + 2 tRNA(Cys) + 8 tRNA(Gln) + 11 tRNA(Glu) + 22 tRNA(Gly) + 8 tRNA(His) + 25 tRNA(Ile) + 24 tRNA(Leu) + 24 tRNA(Lys) + 12 tRNA(Met) + 11 tRNA(Phe) + 18 tRNA(Pro) + 15 tRNA(Ser) + 16 tRNA(Thr) + tRNA(Trp) + 9 tRNA(Tyr) + 26 tRNA(Val) + YIL043C_peptide | cytoplasm | - | - | -
r_YIL048W_peptide_translation | 4610 H2O + 2305 ATP + 2305 GTP + 65 Ala-tRNA(Ala) + 49 Arg-tRNA(Arg) + 60 Asn-tRNA(Asn) + 73 Asp-tRNA(Asp) + 17 Cys-tRNA(Cys) + 41 Gln-tRNA(Gln) + 60 Glu-tRNA(Glu) + 47 Gly-tRNA(Gly) + 29 His-tRNA(His) + 79 Ile-tRNA(Ile) + 129 Leu-tRNA(Leu) + 68 Lys-tRNA(Lys) + 26 Met-tRNA(Met) + 52 Phe-tRNA(Phe) + 37 Pro-tRNA(Pro) + 104 Ser-tRNA(Ser) + 79 Thr-tRNA(Thr) + 12 Trp-tRNA(Trp) + 44 Tyr-tRNA(Tyr) + 81 Val-tRNA(Val) → 4610 H+ + 4610 phosphate + 2305 ADP + 2305 GDP + 65 tRNA(Ala) + 49 tRNA(Arg) + 60 tRNA(Asn) + 73 tRNA(Asp) + 17 tRNA(Cys) + 41 tRNA(Gln) + 60 tRNA(Glu) + 47 tRNA(Gly) + 29 tRNA(His) + 79 tRNA(Ile) + 129 tRNA(Leu) + 68 tRNA(Lys) + 26 tRNA(Met) + 52 tRNA(Phe) + 37 tRNA(Pro) + 104 tRNA(Ser) + 79 tRNA(Thr) + 12 tRNA(Trp) + 44 tRNA(Tyr) + 81 tRNA(Val) + YIL048W_peptide | cytoplasm | - | - | -
r_YIL053W_peptide_translation | 1006 H2O + 503 ATP + 503 GTP + 26 Ala-tRNA(Ala) + 6 Arg-tRNA(Arg) + 9 Asn-tRNA(Asn) + 21 Asp-tRNA(Asp) + 3 Cys-tRNA(Cys) + 3 Gln-tRNA(Gln) + 19 Glu-tRNA(Glu) + 17 Gly-tRNA(Gly) + 6 His-tRNA(His) + 21 Ile-tRNA(Ile) + 17 Leu-tRNA(Leu) + 26 Lys-tRNA(Lys) + 3 Met-tRNA(Met) + 13 Phe-tRNA(Phe) + 15 Pro-tRNA(Pro) + 8 Ser-tRNA(Ser) + 10 Thr-tRNA(Thr) + 5 Trp-tRNA(Trp) + 9 Tyr-tRNA(Tyr) + 14 Val-tRNA(Val) → 1006 H+ + 1006 phosphate + 503 ADP + 503 GDP + 26 tRNA(Ala) + 6 tRNA(Arg) + 9 tRNA(Asn) + 21 tRNA(Asp) + 3 tRNA(Cys) + 3 tRNA(Gln) + 19 tRNA(Glu) + 17 tRNA(Gly) + 6 tRNA(His) + 21 tRNA(Ile) + 17 tRNA(Leu) + 26 tRNA(Lys) + 3 tRNA(Met) + 13 tRNA(Phe) + 15 tRNA(Pro) + 8 tRNA(Ser) + 10 tRNA(Thr) + 5 tRNA(Trp) + 9 tRNA(Tyr) + 14 tRNA(Val) + YIL053W_peptide | cytoplasm | - | - | -
r_YIL066C_peptide_translation | 3482 H2O + 1741 ATP + 1741 GTP + 70 Ala-tRNA(Ala) + 39 Arg-tRNA(Arg) + 41 Asn-tRNA(Asn) + 49 Asp-tRNA(Asp) + 13 Cys-tRNA(Cys) + 34 Gln-tRNA(Gln) + 58 Glu-tRNA(Glu) + 48 Gly-tRNA(Gly) + 19 His-tRNA(His) + 58 Ile-tRNA(Ile) + 67 Leu-tRNA(Leu) + 51 Lys-tRNA(Lys) + 27 Met-tRNA(Met) + 31 Phe-tRNA(Phe) + 41 Pro-tRNA(Pro) + 66 Ser-tRNA(Ser) + 61 Thr-tRNA(Thr) + 12 Trp-tRNA(Trp) + 37 Tyr-tRNA(Tyr) + 48 Val-tRNA(Val) → 3482 H+ + 3482 phosphate + 1741 ADP + 1741 GDP + 70 tRNA(Ala) + 39 tRNA(Arg) + 41 tRNA(Asn) + 49 tRNA(Asp) + 13 tRNA(Cys) + 34 tRNA(Gln) + 58 tRNA(Glu) + 48 tRNA(Gly) + 19 tRNA(His) + 58 tRNA(Ile) + 67 tRNA(Leu) + 51 tRNA(Lys) + 27 tRNA(Met) + 31 tRNA(Phe) + 41 tRNA(Pro) + 66 tRNA(Ser) + 61 tRNA(Thr) + 12 tRNA(Trp) + 37 tRNA(Tyr) + 48 tRNA(Val) + YIL066C_peptide | cytoplasm | - | - | -
r_YIL074C_peptide_translation | 1882 H2O + 941 ATP + 941 GTP + 38 Ala-tRNA(Ala) + 16 Arg-tRNA(Arg) + 27 Asn-tRNA(Asn) + 22 Asp-tRNA(Asp) + 4 Cys-tRNA(Cys) + 18 Gln-tRNA(Gln) + 28 Glu-tRNA(Glu) + 30 Gly-tRNA(Gly) + 12 His-tRNA(His) + 39 Ile-tRNA(Ile) + 43 Leu-tRNA(Leu) + 27 Lys-tRNA(Lys) + 10 Met-tRNA(Met) + 14 Phe-tRNA(Phe) + 17 Pro-tRNA(Pro) + 47 Ser-tRNA(Ser) + 26 Thr-tRNA(Thr) + 3 Trp-tRNA(Trp) + 14 Tyr-tRNA(Tyr) + 35 Val-tRNA(Val) → 1882 H+ + 1882 phosphate + 941 ADP + 941 GDP + 38 tRNA(Ala) + 16 tRNA(Arg) + 27 tRNA(Asn) + 22 tRNA(Asp) + 4 tRNA(Cys) + 18 tRNA(Gln) + 28 tRNA(Glu) + 30 tRNA(Gly) + 12 tRNA(His) + 39 tRNA(Ile) + 43 tRNA(Leu) + 27 tRNA(Lys) + 10 tRNA(Met) + 14 tRNA(Phe) + 17 tRNA(Pro) + 47 tRNA(Ser) + 26 tRNA(Thr) + 3 tRNA(Trp) + 14 tRNA(Tyr) + 35 tRNA(Val) + YIL074C_peptide | cytoplasm | - | - | -
r_YIL078W_peptide_translation | 2942 H2O + 1471 ATP + 1471 GTP + 39 Ala-tRNA(Ala) + 39 Arg-tRNA(Arg) + 32 Asn-tRNA(Asn) + 44 Asp-tRNA(Asp) + 12 Cys-tRNA(Cys) + 27 Gln-tRNA(Gln) + 64 Glu-tRNA(Glu) + 47 Gly-tRNA(Gly) + 19 His-tRNA(His) + 35 Ile-tRNA(Ile) + 62 Leu-tRNA(Leu) + 65 Lys-tRNA(Lys) + 23 Met-tRNA(Met) + 39 Phe-tRNA(Phe) + 28 Pro-tRNA(Pro) + 47 Ser-tRNA(Ser) + 30 Thr-tRNA(Thr) + 13 Trp-tRNA(Trp) + 24 Tyr-tRNA(Tyr) + 46 Val-tRNA(Val) → 2942 H+ + 2942 phosphate + 1471 ADP + 1471 GDP + 39 tRNA(Ala) + 39 tRNA(Arg) + 32 tRNA(Asn) + 44 tRNA(Asp) + 12 tRNA(Cys) + 27 tRNA(Gln) + 64 tRNA(Glu) + 47 tRNA(Gly) + 19 tRNA(His) + 35 tRNA(Ile) + 62 tRNA(Leu) + 65 tRNA(Lys) + 23 tRNA(Met) + 39 tRNA(Phe) + 28 tRNA(Pro) + 47 tRNA(Ser) + 30 tRNA(Thr) + 13 tRNA(Trp) + 24 tRNA(Tyr) + 46 tRNA(Val) + YIL078W_peptide | cytoplasm | - | - | -
r_YIL083C_peptide_translation | 1466 H2O + 733 ATP + 733 GTP + 20 Ala-tRNA(Ala) + 16 Arg-tRNA(Arg) + 22 Asn-tRNA(Asn) + 18 Asp-tRNA(Asp) + 2 Cys-tRNA(Cys) + 12 Gln-tRNA(Gln) + 26 Glu-tRNA(Glu) + 14 Gly-tRNA(Gly) + 10 His-tRNA(His) + 24 Ile-tRNA(Ile) + 39 Leu-tRNA(Leu) + 30 Lys-tRNA(Lys) + 7 Met-tRNA(Met) + 18 Phe-tRNA(Phe) + 18 Pro-tRNA(Pro) + 25 Ser-tRNA(Ser) + 26 Thr-tRNA(Thr) + 4 Trp-tRNA(Trp) + 14 Tyr-tRNA(Tyr) + 21 Val-tRNA(Val) → 1466 H+ + 1466 phosphate + 733 ADP + 733 GDP + 20 tRNA(Ala) + 16 tRNA(Arg) + 22 tRNA(Asn) + 18 tRNA(Asp) + 2 tRNA(Cys) + 12 tRNA(Gln) + 26 tRNA(Glu) + 14 tRNA(Gly) + 10 tRNA(His) + 24 tRNA(Ile) + 39 tRNA(Leu) + 30 tRNA(Lys) + 7 tRNA(Met) + 18 tRNA(Phe) + 18 tRNA(Pro) + 25 tRNA(Ser) + 26 tRNA(Thr) + 4 tRNA(Trp) + 14 tRNA(Tyr) + 21 tRNA(Val) + YIL083C_peptide | cytoplasm | - | - | -
r_YIL094C_peptide_translation | 1490 H2O + 745 ATP + 745 GTP + 35 Ala-tRNA(Ala) + 20 Arg-tRNA(Arg) + 14 Asn-tRNA(Asn) + 20 Asp-tRNA(Asp) + 5 Cys-tRNA(Cys) + 15 Gln-tRNA(Gln) + 23 Glu-tRNA(Glu) + 32 Gly-tRNA(Gly) + 4 His-tRNA(His) + 29 Ile-tRNA(Ile) + 32 Leu-tRNA(Leu) + 25 Lys-tRNA(Lys) + 6 Met-tRNA(Met) + 11 Phe-tRNA(Phe) + 15 Pro-tRNA(Pro) + 24 Ser-tRNA(Ser) + 22 Thr-tRNA(Thr) + 10 Tyr-tRNA(Tyr) + 30 Val-tRNA(Val) → 1490 H+ + 1490 phosphate + 745 ADP + 745 GDP + 35 tRNA(Ala) + 20 tRNA(Arg) + 14 tRNA(Asn) + 20 tRNA(Asp) + 5 tRNA(Cys) + 15 tRNA(Gln) + 23 tRNA(Glu) + 32 tRNA(Gly) + 4 tRNA(His) + 29 tRNA(Ile) + 32 tRNA(Leu) + 25 tRNA(Lys) + 6 tRNA(Met) + 11 tRNA(Phe) + 15 tRNA(Pro) + 24 tRNA(Ser) + 22 tRNA(Thr) + 10 tRNA(Tyr) + 30 tRNA(Val) + YIL094C_peptide | cytoplasm | - | - | -
r_YIL099W_peptide_translation | 2202 H2O + 1101 ATP + 1101 GTP + 37 Ala-tRNA(Ala) + 17 Arg-tRNA(Arg) + 35 Asn-tRNA(Asn) + 37 Asp-tRNA(Asp) + 2 Cys-tRNA(Cys) + 26 Gln-tRNA(Gln) + 22 Glu-tRNA(Glu) + 40 Gly-tRNA(Gly) + 14 His-tRNA(His) + 37 Ile-tRNA(Ile) + 53 Leu-tRNA(Leu) + 18 Lys-tRNA(Lys) + 11 Met-tRNA(Met) + 31 Phe-tRNA(Phe) + 22 Pro-tRNA(Pro) + 48 Ser-tRNA(Ser) + 32 Thr-tRNA(Thr) + 13 Trp-tRNA(Trp) + 24 Tyr-tRNA(Tyr) + 31 Val-tRNA(Val) → 2202 H+ + 2202 phosphate + 1101 ADP + 1101 GDP + 37 tRNA(Ala) + 17 tRNA(Arg) + 35 tRNA(Asn) + 37 tRNA(Asp) + 2 tRNA(Cys) + 26 tRNA(Gln) + 22 tRNA(Glu) + 40 tRNA(Gly) + 14 tRNA(His) + 37 tRNA(Ile) + 53 tRNA(Leu) + 18 tRNA(Lys) + 11 tRNA(Met) + 31 tRNA(Phe) + 22 tRNA(Pro) + 48 tRNA(Ser) + 32 tRNA(Thr) + 13 tRNA(Trp) + 24 tRNA(Tyr) + 31 tRNA(Val) + YIL099W_peptide | cytoplasm | - | - | -
r_YIL107C_peptide_translation | 3314 H2O + 1657 ATP + 1657 GTP + 41 Ala-tRNA(Ala) + 49 Arg-tRNA(Arg) + 66 Asn-tRNA(Asn) + 60 Asp-tRNA(Asp) + 4 Cys-tRNA(Cys) + 24 Gln-tRNA(Gln) + 44 Glu-tRNA(Glu) + 40 Gly-tRNA(Gly) + 17 His-tRNA(His) + 48 Ile-tRNA(Ile) + 72 Leu-tRNA(Leu) + 62 Lys-tRNA(Lys) + 17 Met-tRNA(Met) + 30 Phe-tRNA(Phe) + 51 Pro-tRNA(Pro) + 81 Ser-tRNA(Ser) + 47 Thr-tRNA(Thr) + 6 Trp-tRNA(Trp) + 29 Tyr-tRNA(Tyr) + 40 Val-tRNA(Val) → 3314 H+ + 3314 phosphate + 1657 ADP + 1657 GDP + 41 tRNA(Ala) + 49 tRNA(Arg) + 66 tRNA(Asn) + 60 tRNA(Asp) + 4 tRNA(Cys) + 24 tRNA(Gln) + 44 tRNA(Glu) + 40 tRNA(Gly) + 17 tRNA(His) + 48 tRNA(Ile) + 72 tRNA(Leu) + 62 tRNA(Lys) + 17 tRNA(Met) + 30 tRNA(Phe) + 51 tRNA(Pro) + 81 tRNA(Ser) + 47 tRNA(Thr) + 6 tRNA(Trp) + 29 tRNA(Tyr) + 40 tRNA(Val) + YIL107C_peptide | cytoplasm | - | - | -
r_YIL111W_peptide_translation | 610 H2O + 305 ATP + 305 GTP + 9 Ala-tRNA(Ala) + 9 Arg-tRNA(Arg) + 9 Asn-tRNA(Asn) + 4 Asp-tRNA(Asp) + 6 Gln-tRNA(Gln) + 11 Glu-tRNA(Glu) + 13 Gly-tRNA(Gly) + His-tRNA(His) + 5 Ile-tRNA(Ile) + 18 Leu-tRNA(Leu) + 14 Lys-tRNA(Lys) + 4 Met-tRNA(Met) + 5 Phe-tRNA(Phe) + 8 Pro-tRNA(Pro) + 8 Ser-tRNA(Ser) + 12 Thr-tRNA(Thr) + 6 Trp-tRNA(Trp) + 4 Tyr-tRNA(Tyr) + 6 Val-tRNA(Val) → 610 H+ + 610 phosphate + 305 ADP + 305 GDP + 9 tRNA(Ala) + 9 tRNA(Arg) + 9 tRNA(Asn) + 4 tRNA(Asp) + 6 tRNA(Gln) + 11 tRNA(Glu) + 13 tRNA(Gly) + tRNA(His) + 5 tRNA(Ile) + 18 tRNA(Leu) + 14 tRNA(Lys) + 4 tRNA(Met) + 5 tRNA(Phe) + 8 tRNA(Pro) + 8 tRNA(Ser) + 12 tRNA(Thr) + 6 tRNA(Trp) + 4 tRNA(Tyr) + 6 tRNA(Val) + YIL111W_peptide | cytoplasm | - | - | -
r_YIL116W_peptide_translation | 1546 H2O + 773 ATP + 773 GTP + 28 Ala-tRNA(Ala) + 14 Arg-tRNA(Arg) + 24 Asn-tRNA(Asn) + 22 Asp-tRNA(Asp) + 9 Cys-tRNA(Cys) + 9 Gln-tRNA(Gln) + 23 Glu-tRNA(Glu) + 23 Gly-tRNA(Gly) + 5 His-tRNA(His) + 22 Ile-tRNA(Ile) + 46 Leu-tRNA(Leu) + 28 Lys-tRNA(Lys) + 10 Met-tRNA(Met) + 10 Phe-tRNA(Phe) + 17 Pro-tRNA(Pro) + 22 Ser-tRNA(Ser) + 27 Thr-tRNA(Thr) + Trp-tRNA(Trp) + 18 Tyr-tRNA(Tyr) + 28 Val-tRNA(Val) → 1546 H+ + 1546 phosphate + 773 ADP + 773 GDP + 28 tRNA(Ala) + 14 tRNA(Arg) + 24 tRNA(Asn) + 22 tRNA(Asp) + 9 tRNA(Cys) + 9 tRNA(Gln) + 23 tRNA(Glu) + 23 tRNA(Gly) + 5 tRNA(His) + 22 tRNA(Ile) + 46 tRNA(Leu) + 28 tRNA(Lys) + 10 tRNA(Met) + 10 tRNA(Phe) + 17 tRNA(Pro) + 22 tRNA(Ser) + 27 tRNA(Thr) + tRNA(Trp) + 18 tRNA(Tyr) + 28 tRNA(Val) + YIL116W_peptide | cytoplasm | - | - | -
r_YIL124W_peptide_translation | 1194 H2O + 597 ATP + 597 GTP + 29 Ala-tRNA(Ala) + 12 Arg-tRNA(Arg) + 16 Asn-tRNA(Asn) + 16 Asp-tRNA(Asp) + 4 Cys-tRNA(Cys) + 9 Gln-tRNA(Gln) + 14 Glu-tRNA(Glu) + 20 Gly-tRNA(Gly) + 3 His-tRNA(His) + 18 Ile-tRNA(Ile) + 25 Leu-tRNA(Leu) + 27 Lys-tRNA(Lys) + 9 Met-tRNA(Met) + 17 Phe-tRNA(Phe) + 15 Pro-tRNA(Pro) + 19 Ser-tRNA(Ser) + 13 Thr-tRNA(Thr) + Trp-tRNA(Trp) + 11 Tyr-tRNA(Tyr) + 20 Val-tRNA(Val) → 1194 H+ + 1194 phosphate + 597 ADP + 597 GDP + 29 tRNA(Ala) + 12 tRNA(Arg) + 16 tRNA(Asn) + 16 tRNA(Asp) + 4 tRNA(Cys) + 9 tRNA(Gln) + 14 tRNA(Glu) + 20 tRNA(Gly) + 3 tRNA(His) + 18 tRNA(Ile) + 25 tRNA(Leu) + 27 tRNA(Lys) + 9 tRNA(Met) + 17 tRNA(Phe) + 15 tRNA(Pro) + 19 tRNA(Ser) + 13 tRNA(Thr) + tRNA(Trp) + 11 tRNA(Tyr) + 20 tRNA(Val) + YIL124W_peptide | cytoplasm | - | - | -
r_YIL125W_peptide_translation | 4062 H2O + 2031 ATP + 2031 GTP + 63 Ala-tRNA(Ala) + 49 Arg-tRNA(Arg) + 41 Asn-tRNA(Asn) + 53 Asp-tRNA(Asp) + 7 Cys-tRNA(Cys) + 46 Gln-tRNA(Gln) + 71 Glu-tRNA(Glu) + 70 Gly-tRNA(Gly) + 34 His-tRNA(His) + 46 Ile-tRNA(Ile) + 98 Leu-tRNA(Leu) + 70 Lys-tRNA(Lys) + 13 Met-tRNA(Met) + 50 Phe-tRNA(Phe) + 51 Pro-tRNA(Pro) + 80 Ser-tRNA(Ser) + 62 Thr-tRNA(Thr) + 17 Trp-tRNA(Trp) + 34 Tyr-tRNA(Tyr) + 60 Val-tRNA(Val) → 4062 H+ + 4062 phosphate + 2031 ADP + 2031 GDP + 63 tRNA(Ala) + 49 tRNA(Arg) + 41 tRNA(Asn) + 53 tRNA(Asp) + 7 tRNA(Cys) + 46 tRNA(Gln) + 71 tRNA(Glu) + 70 tRNA(Gly) + 34 tRNA(His) + 46 tRNA(Ile) + 98 tRNA(Leu) + 70 tRNA(Lys) + 13 tRNA(Met) + 50 tRNA(Phe) + 51 tRNA(Pro) + 80 tRNA(Ser) + 62 tRNA(Thr) + 17 tRNA(Trp) + 34 tRNA(Tyr) + 60 tRNA(Val) + YIL125W_peptide | cytoplasm | - | - | -
r_YIL134W_peptide_translation | 1250 H2O + 625 ATP + 625 GTP + 20 Ala-tRNA(Ala) + 14 Arg-tRNA(Arg) + 15 Asn-tRNA(Asn) + 7 Asp-tRNA(Asp) + 2 Cys-tRNA(Cys) + 14 Gln-tRNA(Gln) + 10 Glu-tRNA(Glu) + 27 Gly-tRNA(Gly) + 6 His-tRNA(His) + 20 Ile-tRNA(Ile) + 42 Leu-tRNA(Leu) + 21 Lys-tRNA(Lys) + 8 Met-tRNA(Met) + 12 Phe-tRNA(Phe) + 9 Pro-tRNA(Pro) + 25 Ser-tRNA(Ser) + 20 Thr-tRNA(Thr) + 4 Trp-tRNA(Trp) + 13 Tyr-tRNA(Tyr) + 23 Val-tRNA(Val) → 1250 H+ + 1250 phosphate + 625 ADP + 625 GDP + 20 tRNA(Ala) + 14 tRNA(Arg) + 15 tRNA(Asn) + 7 tRNA(Asp) + 2 tRNA(Cys) + 14 tRNA(Gln) + 10 tRNA(Glu) + 27 tRNA(Gly) + 6 tRNA(His) + 20 tRNA(Ile) + 42 tRNA(Leu) + 21 tRNA(Lys) + 8 tRNA(Met) + 12 tRNA(Phe) + 9 tRNA(Pro) + 25 tRNA(Ser) + 20 tRNA(Thr) + 4 tRNA(Trp) + 13 tRNA(Tyr) + 23 tRNA(Val) + YIL134W_peptide | cytoplasm | - | - | -
r_YIL145C_peptide_translation | 1242 H2O + 621 ATP + 621 GTP + 15 Ala-tRNA(Ala) + 17 Arg-tRNA(Arg) + 15 Asn-tRNA(Asn) + 19 Asp-tRNA(Asp) + 4 Cys-tRNA(Cys) + 14 Gln-tRNA(Gln) + 21 Glu-tRNA(Glu) + 13 Gly-tRNA(Gly) + 5 His-tRNA(His) + 22 Ile-tRNA(Ile) + 29 Leu-tRNA(Leu) + 15 Lys-tRNA(Lys) + 8 Met-tRNA(Met) + 15 Phe-tRNA(Phe) + 16 Pro-tRNA(Pro) + 20 Ser-tRNA(Ser) + 19 Thr-tRNA(Thr) + 2 Trp-tRNA(Trp) + 9 Tyr-tRNA(Tyr) + 32 Val-tRNA(Val) → 1242 H+ + 1242 phosphate + 621 ADP + 621 GDP + 15 tRNA(Ala) + 17 tRNA(Arg) + 15 tRNA(Asn) + 19 tRNA(Asp) + 4 tRNA(Cys) + 14 tRNA(Gln) + 21 tRNA(Glu) + 13 tRNA(Gly) + 5 tRNA(His) + 22 tRNA(Ile) + 29 tRNA(Leu) + 15 tRNA(Lys) + 8 tRNA(Met) + 15 tRNA(Phe) + 16 tRNA(Pro) + 20 tRNA(Ser) + 19 tRNA(Thr) + 2 tRNA(Trp) + 9 tRNA(Tyr) + 32 tRNA(Val) + YIL145C_peptide | cytoplasm | - | - | -
r_YIL155C_peptide_translation | 2602 H2O + 1301 ATP + 1301 GTP + 53 Ala-tRNA(Ala) + 30 Arg-tRNA(Arg) + 33 Asn-tRNA(Asn) + 36 Asp-tRNA(Asp) + 8 Cys-tRNA(Cys) + 21 Gln-tRNA(Gln) + 34 Glu-tRNA(Glu) + 40 Gly-tRNA(Gly) + 13 His-tRNA(His) + 32 Ile-tRNA(Ile) + 60 Leu-tRNA(Leu) + 42 Lys-tRNA(Lys) + 19 Met-tRNA(Met) + 29 Phe-tRNA(Phe) + 32 Pro-tRNA(Pro) + 41 Ser-tRNA(Ser) + 46 Thr-tRNA(Thr) + 9 Trp-tRNA(Trp) + 23 Tyr-tRNA(Tyr) + 49 Val-tRNA(Val) → 2602 H+ + 2602 phosphate + 1301 ADP + 1301 GDP + 53 tRNA(Ala) + 30 tRNA(Arg) + 33 tRNA(Asn) + 36 tRNA(Asp) + 8 tRNA(Cys) + 21 tRNA(Gln) + 34 tRNA(Glu) + 40 tRNA(Gly) + 13 tRNA(His) + 32 tRNA(Ile) + 60 tRNA(Leu) + 42 tRNA(Lys) + 19 tRNA(Met) + 29 tRNA(Phe) + 32 tRNA(Pro) + 41 tRNA(Ser) + 46 tRNA(Thr) + 9 tRNA(Trp) + 23 tRNA(Tyr) + 49 tRNA(Val) + YIL155C_peptide | cytoplasm | - | - | -
r_YIL160C_peptide_translation | 1674 H2O + 837 ATP + 837 GTP + 44 Ala-tRNA(Ala) + 19 Arg-tRNA(Arg) + 28 Asn-tRNA(Asn) + 19 Asp-tRNA(Asp) + 8 Cys-tRNA(Cys) + 16 Gln-tRNA(Gln) + 26 Glu-tRNA(Glu) + 38 Gly-tRNA(Gly) + 4 His-tRNA(His) + 33 Ile-tRNA(Ile) + 37 Leu-tRNA(Leu) + 27 Lys-tRNA(Lys) + 9 Met-tRNA(Met) + 14 Phe-tRNA(Phe) + 19 Pro-tRNA(Pro) + 24 Ser-tRNA(Ser) + 15 Thr-tRNA(Thr) + 9 Tyr-tRNA(Tyr) + 29 Val-tRNA(Val) → 1674 H+ + 1674 phosphate + 837 ADP + 837 GDP + 44 tRNA(Ala) + 19 tRNA(Arg) + 28 tRNA(Asn) + 19 tRNA(Asp) + 8 tRNA(Cys) + 16 tRNA(Gln) + 26 tRNA(Glu) + 38 tRNA(Gly) + 4 tRNA(His) + 33 tRNA(Ile) + 37 tRNA(Leu) + 27 tRNA(Lys) + 9 tRNA(Met) + 14 tRNA(Phe) + 19 tRNA(Pro) + 24 tRNA(Ser) + 15 tRNA(Thr) + 9 tRNA(Tyr) + 29 tRNA(Val) + YIL160C_peptide | cytoplasm | - | - | -
r_YIL162W_peptide_translation | 2134 H2O + 1067 ATP + 1067 GTP + 34 Ala-tRNA(Ala) + 13 Arg-tRNA(Arg) + 44 Asn-tRNA(Asn) + 32 Asp-tRNA(Asp) + 2 Cys-tRNA(Cys) + 19 Gln-tRNA(Gln) + 30 Glu-tRNA(Glu) + 31 Gly-tRNA(Gly) + 4 His-tRNA(His) + 19 Ile-tRNA(Ile) + 39 Leu-tRNA(Leu) + 26 Lys-tRNA(Lys) + 12 Met-tRNA(Met) + 39 Phe-tRNA(Phe) + 26 Pro-tRNA(Pro) + 48 Ser-tRNA(Ser) + 39 Thr-tRNA(Thr) + 16 Trp-tRNA(Trp) + 31 Tyr-tRNA(Tyr) + 29 Val-tRNA(Val) → 2134 H+ + 2134 phosphate + 1067 ADP + 1067 GDP + 34 tRNA(Ala) + 13 tRNA(Arg) + 44 tRNA(Asn) + 32 tRNA(Asp) + 2 tRNA(Cys) + 19 tRNA(Gln) + 30 tRNA(Glu) + 31 tRNA(Gly) + 4 tRNA(His) + 19 tRNA(Ile) + 39 tRNA(Leu) + 26 tRNA(Lys) + 12 tRNA(Met) + 39 tRNA(Phe) + 26 tRNA(Pro) + 48 tRNA(Ser) + 39 tRNA(Thr) + 16 tRNA(Trp) + 31 tRNA(Tyr) + 29 tRNA(Val) + YIL162W_peptide | cytoplasm | - | - | -
r_YIL172C_peptide_translation | 2362 H2O + 1181 ATP + 1181 GTP + 29 Ala-tRNA(Ala) + 30 Arg-tRNA(Arg) + 36 Asn-tRNA(Asn) + 42 Asp-tRNA(Asp) + 5 Cys-tRNA(Cys) + 11 Gln-tRNA(Gln) + 50 Glu-tRNA(Glu) + 33 Gly-tRNA(Gly) + 14 His-tRNA(His) + 34 Ile-tRNA(Ile) + 38 Leu-tRNA(Leu) + 44 Lys-tRNA(Lys) + 11 Met-tRNA(Met) + 36 Phe-tRNA(Phe) + 30 Pro-tRNA(Pro) + 50 Ser-tRNA(Ser) + 29 Thr-tRNA(Thr) + 20 Trp-tRNA(Trp) + 27 Tyr-tRNA(Tyr) + 21 Val-tRNA(Val) → 2362 H+ + 2362 phosphate + 1181 ADP + 1181 GDP + 29 tRNA(Ala) + 30 tRNA(Arg) + 36 tRNA(Asn) + 42 tRNA(Asp) + 5 tRNA(Cys) + 11 tRNA(Gln) + 50 tRNA(Glu) + 33 tRNA(Gly) + 14 tRNA(His) + 34 tRNA(Ile) + 38 tRNA(Leu) + 44 tRNA(Lys) + 11 tRNA(Met) + 36 tRNA(Phe) + 30 tRNA(Pro) + 50 tRNA(Ser) + 29 tRNA(Thr) + 20 tRNA(Trp) + 27 tRNA(Tyr) + 21 tRNA(Val) + YIL172C_peptide | cytoplasm | - | - | -